One subsystem of output_orthofinder_from_LF82 (PaulineGHG/aucomana), a genome-scale metabolic model of an organism or community that the file does not name: 3 reactions and 3 genes.

- 2 5-aminolevulinate => 2 H2O + H+ + porphobilinogen in the cytosol. Delta-aminolevulinic acid dehydratase, encoded by SF0249.
- 4 porphobilinogen + H2O => preuroporphyrinogen + 4 ammonium in the cytosol. Porphobilinogen deaminase, encoded by SF3877.
- preuroporphyrinogen => H2O + uroporphyrinogen-III in the cytosol. Uroporphyrinogen-III synthase, encoded by SF3876.

Subsystem: tetrapyrrole biosynthesis II (from glycine)